al1_transposed_filled_constrained (YahyaFarooqi/AntiGEM): Threonine and Lysine Metabolism
Organism: Bacillus subtilis subsp. subtilis str. 168
9 reactions and 11 genes.
The model file names no subsystems; reactions are grouped by the subsystem or pathway that their identifiers have in BiGG, VMH, KEGG or MetaCyc, so a group may be only a fragment of its pathway.

- CO2 + L-Lysine → Meso-2,6-Diaminoheptanedioate + H+ in the cytosol. Diaminopimelate decarboxylase (EC 4.1.1.20), encoded by lysA. Rhea 15101, 15104; KEGG R00451; MetaNetX MNXR97141.
- Meso-2,6-Diaminoheptanedioate → LL-2,6-Diaminoheptanedioate in the cytosol. Diaminopimelate epimerase (EC 5.1.1.7), encoded by dapF. Rhea 15396, 15395; KEGG R02735; MetaNetX MNXR97143.
- Nicotinamide adenine dinucleotide phosphate + 2,3,4,5-Tetrahydrodipicolinate → 2,3-Dihydrodipicolinate + H+ + Nicotinamide adenine dinucleotide phosphate - reduced in the cytosol. Dihydrodipicolinate reductase (NADPH) (EC 1.3.1.26), encoded by dapB. MetaNetX MNXR134418.
- 2,3-Dihydrodipicolinate + 2 H2O + H+ → L-Aspartate 4-semialdehyde + Pyruvate in the cytosol. Dihydrodipicolinate synthase, encoded by dapA. Rhea 14846, 14848; MetaNetX MNXR125801.
- L-Aspartate 4-semialdehyde + Nicotinamide adenine dinucleotide phosphate + Phosphate → 4-Phospho-L-aspartate + H+ + Nicotinamide adenine dinucleotide phosphate - reduced in the cytosol. Aspartate-semialdehyde dehydrogenase (EC 1.2.1.11), encoded by asd. Rhea 24285, 24284; KEGG R02291; MetaNetX MNXR96039.
- 4-Phospho-L-aspartate + ADP → L-Aspartate + ATP in the cytosol. Aspartate kinase (EC 2.7.2.4), encoded by dapG or lysCA or thrD. Rhea 23779, 23777; KEGG R00480; MetaNetX MNXR96085.
- L-Homoserine + Nicotinamide adenine dinucleotide phosphate → L-Aspartate 4-semialdehyde + H+ + Nicotinamide adenine dinucleotide phosphate - reduced in the cytosol. Homoserine dehydrogenase (NADPH) (EC 1.1.1.3), encoded by hom. Rhea 15761, 15764; KEGG R01775; MetaNetX MNXR100734.
- ATP + L-Homoserine → ADP + H+ + O-Phospho-L-homoserine in the cytosol. Homoserine kinase (EC 2.7.1.39), encoded by thrB. Rhea 13985, 13987; KEGG R01771; MetaNetX MNXR100737. Closed in the default model.
- H2O + O-Phospho-L-homoserine → Phosphate + L-Threonine in the cytosol. Threonine synthase (EC 4.2.3.1), encoded by thrC. Rhea 10842, 10841; KEGG R01466; MetaNetX MNXR104846. Closed in the default model.

Genes: asd, dapG, lysCA, thrD, lysA, dapF, dapB, dapA, hom, thrB, thrC